A KEGG organism pathway
Organism: Pseudomonas aeruginosa NCGM 1900 (Prokaryotes > Bacteria > other Gammaproteobacteria > Pseudomonas)
The steps and any description are KEGG's general ones. This genome's genes are matched to them by orthology.

[Reactions]
- Chorismate <=> Isochorismate (R01717, EC 5.4.4.2). Catalysed by salicylate biosynthesis isochorismate synthase: pchA (NCGM1900_0728).
- 2,3-Dihydroxybenzoate => Enterochelin. 6 ATP + 3 2,3-Dihydroxybenzoate + 3 L-Serine <=> Enterochelin + 6 AMP + 6 Diphosphate (R07644, EC 6.3.2.14). Catalysed by enterobactin synthetase component D / holo-[acyl-carrier protein] synthase: pcpS (NCGM1900_1428).
- Isochorismate => Salicylate. Isochorismate <=> Salicylate + Pyruvate (R06602, EC 4.2.99.21). Catalysed by isochorismate pyruvate lyase: pchB (NCGM1900_0729).

[Other genes on the map]
- pchD (NCGM1900_0731): pyochelin biosynthesis protein [K12238; EC 6.2.1.61]
- pchE (NCGM1900_0733): dihydroaeruginoic acid synthetase [K12239; EC 6.2.1.69]
- pchF (NCGM1900_0734): pyochelin synthetase [K12240; EC 6.2.1.69]
- pchG (NCGM1900_0735): pyochelin biosynthesis protein PchG [K12241]

This pathway is Biosynthesis of siderophore group nonribosomal peptides - Pseudomonas aeruginosa NCGM 1900.
KEGG pathway paeb01053
Class: Metabolism > Metabolism of terpenoids and polyketides
